One subsystem of iEcun (maureencarey/paradigm), a genome-scale metabolic model of an organism or community that the file does not name: 44 reactions.
The model file names no subsystems; reactions are grouped by the subsystem or pathway that their identifiers have in BiGG, VMH, KEGG or MetaCyc, so a group may be only a fragment of its pathway.

- ATP [cytoplasm] + H2O [cytoplasm] + 1,2-didodecanoyl-sn-glycerol 3-phosphate [cytoplasm] → ADP [cytoplasm] + H+ [cytoplasm] + 1,2-didodecanoyl-sn-glycerol 3-phosphate [extracellular] + Phosphate [cytoplasm]. Phosphatidate transport via ABC system (n-C12:0, periplasm), no gene assigned.
- ATP [cytoplasm] + Butanesulfonate [extracellular] + H2O [cytoplasm] → ADP [cytoplasm] + Butanesulfonate [cytoplasm] + H+ [cytoplasm] + Phosphate [cytoplasm]. Butanesulfonate transport via ABC system (periplasm), no gene assigned.
- ATP [cytoplasm] + H2O [cytoplasm] + 1,2-dioctadecanoyl-sn-glycerol 3-phosphate [cytoplasm] → ADP [cytoplasm] + H+ [cytoplasm] + 1,2-dioctadecanoyl-sn-glycerol 3-phosphate [extracellular] + Phosphate [cytoplasm]. Phosphatidate transport via ABC system (n-C18:0, periplasm), no gene assigned.
- ATP [cytoplasm] + H2O [cytoplasm] + 1,2-dioctadec-11-enoyl-sn-glycerol 3-phosphate [cytoplasm] → ADP [cytoplasm] + H+ [cytoplasm] + 1,2-dioctadec-11-enoyl-sn-glycerol 3-phosphate [extracellular] + Phosphate [cytoplasm]. Phosphatidate transport via ABC system (n-C18:1, periplasm), no gene assigned.
- ATP [cytoplasm] + H2O [cytoplasm] + Phosphatidylserine (dioctadec-11-enoyl, n-C18:1) [cytoplasm] → ADP [cytoplasm] + H+ [cytoplasm] + Phosphate [cytoplasm] + Phosphatidylserine (dioctadec-11-enoyl, n-C18:1) [extracellular]. Phosphatidylserine transport via ABC system (n-C18:1, periplasm), no gene assigned.
- ATP [cytoplasm] + H2O [cytoplasm] + Phosphatidylethanolamine (didodecanoyl, n-C12:0) [cytoplasm] → ADP [cytoplasm] + H+ [cytoplasm] + Phosphatidylethanolamine (didodecanoyl, n-C12:0) [extracellular] + Phosphate [cytoplasm]. Phosphatidylethanolamine transport via ABC system (n-C12:0, periplasm), no gene assigned.
- ATP [cytoplasm] + H2O [cytoplasm] + Phosphatidylethanolamine (dioctadecanoyl, n-C18:0) [cytoplasm] → ADP [cytoplasm] + H+ [cytoplasm] + Phosphatidylethanolamine (dioctadecanoyl, n-C18:0) [extracellular] + Phosphate [cytoplasm]. Phosphatidylethanolamine transport via ABC system (n-C18:0, periplasm), no gene assigned.
- ATP [cytoplasm] + H2O [cytoplasm] + Phosphatidylethanolamine (dioctadec-11-enoyl, n-C18:1) [cytoplasm] → ADP [cytoplasm] + H+ [cytoplasm] + Phosphatidylethanolamine (dioctadec-11-enoyl, n-C18:1) [extracellular] + Phosphate [cytoplasm]. Phosphatidylethanolamine transport via ABC system (n-C18:1, periplasm), no gene assigned.
- ATP [cytoplasm] + H2O [cytoplasm] + Phosphatidylglycerol (ditetradec-7-enoyl, n-C14:1) [cytoplasm] → ADP [cytoplasm] + H+ [cytoplasm] + Phosphatidylglycerol (ditetradec-7-enoyl, n-C14:1) [extracellular] + Phosphate [cytoplasm]. Phosphatidylglycerol transport via ABC system (n-C14:1, periplasm), no gene assigned.
- ATP [cytoplasm] + H2O [cytoplasm] + Phosphatidylglycerol (dioctadecanoyl, n-C18:0) [cytoplasm] → ADP [cytoplasm] + H+ [cytoplasm] + Phosphatidylglycerol (dioctadecanoyl, n-C18:0) [extracellular] + Phosphate [cytoplasm]. Phosphatidylglycerol transport via ABC system (n-C18:0, periplasm), no gene assigned.
- ATP [cytoplasm] + H2O [cytoplasm] + Phosphatidylglycerophosphate (ditetradecanoyl, n-C14:0) [cytoplasm] → ADP [cytoplasm] + H+ [cytoplasm] + Phosphatidylglycerophosphate (ditetradecanoyl, n-C14:0) [extracellular] + Phosphate [cytoplasm]. Phosphatidylglycerophosphate transport via ABC system (n-C14:0, periplasm), no gene assigned.
- D-Allose [extracellular] + ATP [cytoplasm] + H2O [cytoplasm] → ADP [cytoplasm] + D-Allose [cytoplasm] + H+ [cytoplasm] + Phosphate [cytoplasm]. D-allose transport via ABC system (periplasm), no gene assigned.
- ATP [cytoplasm] + H2O [cytoplasm] + 1,2-ditetradec-7-enoyl-sn-glycerol 3-phosphate [cytoplasm] → ADP [cytoplasm] + H+ [cytoplasm] + 1,2-ditetradec-7-enoyl-sn-glycerol 3-phosphate [extracellular] + Phosphate [cytoplasm]. Phosphatidate transport via ABC system (n-C14:1, periplasm), no gene assigned.
- ATP [cytoplasm] + H2O [cytoplasm] + Phosphatidylserine (didodecanoyl, n-C12:0) [cytoplasm] → ADP [cytoplasm] + H+ [cytoplasm] + Phosphate [cytoplasm] + Phosphatidylserine (didodecanoyl, n-C12:0) [extracellular]. Phosphatidylserine transport via ABC system (n-C12:0, periplasm), no gene assigned.
- ATP [cytoplasm] + H2O [cytoplasm] + Phosphatidylserine (dihexadecanoyl, n-C16:0) [cytoplasm] → ADP [cytoplasm] + H+ [cytoplasm] + Phosphate [cytoplasm] + Phosphatidylserine (dihexadecanoyl, n-C16:0) [extracellular]. Phosphatidylserine transport via ABC system (n-C16:0, periplasm), no gene assigned.
- ATP [cytoplasm] + H2O [cytoplasm] + 1,2-ditetradecanoyl-sn-glycerol 3-phosphate [cytoplasm] → ADP [cytoplasm] + H+ [cytoplasm] + 1,2-ditetradecanoyl-sn-glycerol 3-phosphate [extracellular] + Phosphate [cytoplasm]. Phosphatidate transport via ABC system (n-C14:0, periplasm), no gene assigned.
- ATP [cytoplasm] + H2O [cytoplasm] + 1,2-dihexadecanoyl-sn-glycerol 3-phosphate [cytoplasm] → ADP [cytoplasm] + H+ [cytoplasm] + 1,2-dihexadecanoyl-sn-glycerol 3-phosphate [extracellular] + Phosphate [cytoplasm]. Phosphatidate transport via ABC system (n-C16:0, periplasm), no gene assigned.
- ATP [cytoplasm] + H2O [cytoplasm] + Phosphatidylethanolamine (ditetradecanoyl, n-C14:0) [cytoplasm] → ADP [cytoplasm] + H+ [cytoplasm] + Phosphatidylethanolamine (ditetradecanoyl, n-C14:0) [extracellular] + Phosphate [cytoplasm]. Phosphatidylethanolamine transport via ABC system (n-C14:0, periplasm), no gene assigned.
- ATP [cytoplasm] + H2O [cytoplasm] + Phosphatidylethanolamine (dihexadecanoyl, n-C16:0) [cytoplasm] → ADP [cytoplasm] + H+ [cytoplasm] + Phosphatidylethanolamine (dihexadecanoyl, n-C16:0) [extracellular] + Phosphate [cytoplasm]. Phosphatidylethanolamine transport via ABC system (n-C16:0, periplasm), no gene assigned.
- ATP [cytoplasm] + Chromate [extracellular] + H2O [cytoplasm] → ADP [cytoplasm] + Chromate [cytoplasm] + H+ [cytoplasm] + Phosphate [cytoplasm]. Chromate transport via ABC system (periplasm), no gene assigned.
- ATP [cytoplasm] + H2O [cytoplasm] + Phosphatidylglycerol (dihexadecanoyl, n-C16:0) [cytoplasm] → ADP [cytoplasm] + H+ [cytoplasm] + Phosphatidylglycerol (dihexadecanoyl, n-C16:0) [extracellular] + Phosphate [cytoplasm]. Phosphatidylglycerol transport via ABC system (n-C16:0, periplasm), no gene assigned.
- ATP [cytoplasm] + H2O [cytoplasm] + Phosphatidylethanolamine (dihexadec-9enoyl, n-C16:1) [cytoplasm] → ADP [cytoplasm] + H+ [cytoplasm] + Phosphatidylethanolamine (dihexadec-9enoyl, n-C16:1) [extracellular] + Phosphate [cytoplasm]. Phosphatidylethanolamine transport via ABC system (n-C16:1, periplasm), no gene assigned.
- ATP [cytoplasm] + H2O [cytoplasm] + Phosphatidylglycerophosphate (didodecanoyl, n-C12:0) [cytoplasm] → ADP [cytoplasm] + H+ [cytoplasm] + Phosphatidylglycerophosphate (didodecanoyl, n-C12:0) [extracellular] + Phosphate [cytoplasm]. Phosphatidylglycerophosphate transport via ABC system (n-C12:0, periplasm), no gene assigned.
- ATP [cytoplasm] + H2O [cytoplasm] + Phosphatidylglycerol (didodecanoyl, n-C12:0) [cytoplasm] → ADP [cytoplasm] + H+ [cytoplasm] + Phosphatidylglycerol (didodecanoyl, n-C12:0) [extracellular] + Phosphate [cytoplasm]. Phosphatidylglycerol transport via ABC system (n-C12:0, periplasm), no gene assigned.
- ATP [cytoplasm] + H2O [cytoplasm] + Phosphatidylglycerophosphate (ditetradec-7-enoyl, n-C14:1) [cytoplasm] → ADP [cytoplasm] + H+ [cytoplasm] + Phosphatidylglycerophosphate (ditetradec-7-enoyl, n-C14:1) [extracellular] + Phosphate [cytoplasm]. Phosphatidylglycerophosphate transport via ABC system (n-C14:1, periplasm), no gene assigned.
- ATP [cytoplasm] + H2O [cytoplasm] + Phosphatidylglycerol (ditetradecanoyl, n-C14:0) [cytoplasm] → ADP [cytoplasm] + H+ [cytoplasm] + Phosphatidylglycerol (ditetradecanoyl, n-C14:0) [extracellular] + Phosphate [cytoplasm]. Phosphatidylglycerol transport via ABC system (n-C14:0, periplasm), no gene assigned.
- ATP [cytoplasm] + H2O [cytoplasm] + Phosphatidylglycerol (dioctadec-11-enoyl, n-C18:1) [cytoplasm] → ADP [cytoplasm] + H+ [cytoplasm] + Phosphatidylglycerol (dioctadec-11-enoyl, n-C18:1) [extracellular] + Phosphate [cytoplasm]. Phosphatidylglycerol transport via ABC system (n-C18:1, periplasm), no gene assigned.
- Iron (Fe3+) [extracellular] + GTP [cytoplasm] + H2O [cytoplasm] → Iron (Fe3+) [cytoplasm] + GDP [cytoplasm] + H+ [cytoplasm] + Phosphate [cytoplasm]. Iron (III) transport via ABC system (GTP) (periplasm), no gene assigned.
- ATP [cytoplasm] + H2O [cytoplasm] + Sulfoacetate [extracellular] → ADP [cytoplasm] + H+ [cytoplasm] + Phosphate [cytoplasm] + Sulfoacetate [cytoplasm]. Sulfoacetate transport via ABC system (periplasm), no gene assigned.
- ATP [cytoplasm] + H2O [cytoplasm] + Phosphatidylglycerophosphate (dihexadec-9-enoyl, n-C16:1) [cytoplasm] → ADP [cytoplasm] + H+ [cytoplasm] + Phosphatidylglycerophosphate (dihexadec-9-enoyl, n-C16:1) [extracellular] + Phosphate [cytoplasm]. Phosphatidylglycerophosphate transport via ABC system (n-C16:1, periplasm), no gene assigned.
- ATP [cytoplasm] + H2O [cytoplasm] + Phosphatidylglycerophosphate (dioctadecanoyl, n-C18:0) [cytoplasm] → ADP [cytoplasm] + H+ [cytoplasm] + Phosphatidylglycerophosphate (dioctadecanoyl, n-C18:0) [extracellular] + Phosphate [cytoplasm]. Phosphatidylglycerophosphate transport via ABC system (n-C18:0, periplasm), no gene assigned.
- ATP [cytoplasm] + H2O [cytoplasm] + KDO(2)-lipid IV(A) [cytoplasm] → ADP [cytoplasm] + H+ [cytoplasm] + KDO(2)-lipid IV(A) [extracellular] + Phosphate [cytoplasm]. KDO(2)-lipid IV A transport via ABC system (periplasm), no gene assigned.
- ATP [cytoplasm] + H2O [cytoplasm] + Phosphatidylserine (ditetradecanoyl, n-C14:0) [cytoplasm] → ADP [cytoplasm] + H+ [cytoplasm] + Phosphate [cytoplasm] + Phosphatidylserine (ditetradecanoyl, n-C14:0) [extracellular]. Phosphatidylserine transport via ABC system (n-C14:0, periplasm), no gene assigned.
- ATP [cytoplasm] + H2O [cytoplasm] + 1,2-dihexadec-9-enoyl-sn-glycerol 3-phosphate [cytoplasm] → ADP [cytoplasm] + H+ [cytoplasm] + 1,2-dihexadec-9-enoyl-sn-glycerol 3-phosphate [extracellular] + Phosphate [cytoplasm]. Phosphatidate transport via ABC system (n-C16:1, periplasm), no gene assigned.
- ATP [cytoplasm] + H2O [cytoplasm] + Phosphatidylserine (dioctadecanoyl, n-C18:0) [cytoplasm] → ADP [cytoplasm] + H+ [cytoplasm] + Phosphate [cytoplasm] + Phosphatidylserine (dioctadecanoyl, n-C18:0) [extracellular]. Phosphatidylserine transport via ABC system (n-C18:0, periplasm), no gene assigned.
- ATP [cytoplasm] + H2O [cytoplasm] + Sulfite [extracellular] → ADP [cytoplasm] + H+ [cytoplasm] + Phosphate [cytoplasm] + Sulfite [cytoplasm]. Sulfite transport via ABC system (periplasm), no gene assigned.
- ATP [cytoplasm] + H2O [cytoplasm] + Phosphatidylethanolamine (ditetradec-7-enoyl, n-C14:1) [cytoplasm] → ADP [cytoplasm] + H+ [cytoplasm] + Phosphatidylethanolamine (ditetradec-7-enoyl, n-C14:1) [extracellular] + Phosphate [cytoplasm]. Phosphatidylethanolamine transport via ABC system (n-C14:1, periplasm), no gene assigned.
- ATP [cytoplasm] + H2O [cytoplasm] + Phosphatidylglycerol (dihexadec-9-enoyl, n-C16:1) [cytoplasm] → ADP [cytoplasm] + H+ [cytoplasm] + Phosphatidylglycerol (dihexadec-9-enoyl, n-C16:1) [extracellular] + Phosphate [cytoplasm]. Phosphatidylglycerol transport via ABC system (n-C16:1, periplasm), no gene assigned.
- ATP [cytoplasm] + H2O [cytoplasm] + Phosphatidylglycerophosphate (dihexadecanoyl, n-C16:0) [cytoplasm] → ADP [cytoplasm] + H+ [cytoplasm] + Phosphatidylglycerophosphate (dihexadecanoyl, n-C16:0) [extracellular] + Phosphate [cytoplasm]. Phosphatidylglycerophosphate transport via ABC system (n-C16:0, periplasm), no gene assigned.
- ATP [cytoplasm] + H2O [cytoplasm] + Phosphatidylglycerophosphate (dioctadec-11-enoyl, n-C18:1) [cytoplasm] → ADP [cytoplasm] + H+ [cytoplasm] + Phosphatidylglycerophosphate (dioctadec-11-enoyl, n-C18:1) [extracellular] + Phosphate [cytoplasm]. Phosphatidylglycerophosphate transport via ABC system (n-C18:1, periplasm), no gene assigned.
- ATP [cytoplasm] + Ethanesulfonate [extracellular] + H2O [cytoplasm] → ADP [cytoplasm] + Ethanesulfonate [cytoplasm] + H+ [cytoplasm] + Phosphate [cytoplasm]. Ethanesulfonate transport via ABC system (periplasm), no gene assigned.
- ATP [cytoplasm] + H2O [cytoplasm] + Isethionic acid [extracellular] → ADP [cytoplasm] + H+ [cytoplasm] + Isethionic acid [cytoplasm] + Phosphate [cytoplasm]. Isethionate transport via ABC system (periplasm), no gene assigned.
- ATP [cytoplasm] + H2O [cytoplasm] + Phosphatidylserine (ditetradec-7-enoyl, n-C14:1) [cytoplasm] → ADP [cytoplasm] + H+ [cytoplasm] + Phosphate [cytoplasm] + Phosphatidylserine (ditetradec-7-enoyl, n-C14:1) [extracellular]. Phosphatidylserine transport via ABC system (n-C14:1, periplasm), no gene assigned.
- ATP [cytoplasm] + H2O [cytoplasm] + Phosphatidylserine (dihexadec-9-enoyl, n-C16:1) [cytoplasm] → ADP [cytoplasm] + H+ [cytoplasm] + Phosphate [cytoplasm] + Phosphatidylserine (dihexadec-9-enoyl, n-C16:1) [extracellular]. Phosphatidylserine transport via ABC system (n-C16:1, periplasm), no gene assigned.

Subsystem: Transport, Inner Membrane